Organism: Homo sapiens
Category: Metabolite Pathway / Metabolic

Description:
A triglyceride (TG, triacylglycerol, TAG, or triacylglyceride) is an ester derived from glycerol and three fatty acids. Triglycerides are the main constituents of body fat in humans and other animals, as well as vegetable fat. They are also present in the blood to enable the bidirectional transference of adipose fat and blood glucose from the liver, and are a major component of human skin oils. (Wikipedia) De novo biosynthesis of triglycerides is also known as the phosphatidic acid pathway, and it is mainly associated with the liver and adipose tissue. All membrane-localized enzymes are coloured dark green in the image. First, dihydroxyacetone phosphate (or glycerone phosphate) from glycolysis is used by the cytosolic enzyme glycerol-3-phosphate dehydrogenase [NAD(+)] to synthesize sn-glycerol 3-phosphate. Second, the mitochondrial outer membrane enzyme glycerol-3-phosphate acyltransferase esterifies an acyl-group to the sn-1 position of sn-glycerol 3-phosphate to form 1-acyl-sn-glycerol 3-phosphate (lysophosphatidic acid or LPA). The next three steps are localized to the endoplasmic reticulum membrane. The enzyme 1-acyl-sn-glycerol-3-phosphate acyltransferase converts LPA into phosphatidic acid (1,2-diacyl-sn-glycerol 3-phosphate) by esterifying an acyl-group to the sn-2 position of the glycerol backbone. Next, magnesium-dependent phosphatidate phosphatase catalyzes the conversion of phosphatidic acid into diacylglycerol. Last, the enzyme diacylglycerol O-acyltransferase synthesizes triacylglycerol from diacylglycerol and a fatty acyl-CoA.

Reactions and transport:
1. NADH + Dihydroxyacetone phosphate + Hydrogen Ion => NAD + Glycerol 3-phosphate; catalysed by Glycerol-3-phosphate dehydrogenase [NAD(+)], cytoplasmic (GPD1)
2. Docosanoyl-CoA + Glycerol 3-phosphate => Coenzyme A + LPA(22:0/0:0); catalysed by Glycerol-3-phosphate acyltransferase 1, mitochondrial (GPAM)
3. Nonadecanoyl-CoA + LPA(22:0/0:0) => Coenzyme A + PA(22:0/19:0); catalysed by 1-acyl-sn-glycerol-3-phosphate acyltransferase alpha (AGPAT1)
4. Water + PA(22:0/19:0) => DG(22:0/19:0/0:0) + Phosphate; catalysed by Phosphatidate phosphatase LPIN1 (LPIN1)
5. DG(22:0/19:0/0:0) + Isoheptadecanoyl-CoA => Coenzyme A + TG(22:0/19:0/i-17:0); catalysed by Diacylglycerol O-acyltransferase 1 (DGAT1)

Linked pathways:
Glycolysis via Dihydroxyacetone phosphate

Proteins:
Glycerol-3-phosphate acyltransferase 1, mitochondrial (GPAM, Q9HCL2); Glycerol-3-phosphate dehydrogenase [NAD(+)], cytoplasmic (GPD1, P21695); 1-acyl-sn-glycerol-3-phosphate acyltransferase alpha (AGPAT1, Q99943); Diacylglycerol O-acyltransferase 1 (DGAT1, O75907); Phosphatidate phosphatase LPIN1 (LPIN1, Q14693)

Metabolites:
Coenzyme A; DG(22:0/19:0/0:0); Dihydroxyacetone phosphate; Docosanoyl-CoA; Glycerol 3-phosphate; Hydrogen Ion; Isoheptadecanoyl-CoA; LPA(22:0/0:0); NAD; NADH; Nonadecanoyl-CoA; PA(22:0/19:0); Phosphate; TG(22:0/19:0/i-17:0); Water

References:
PMID 18238778, PMID 21873652, PMID 16214399, PMID 8944226, PMID 24549054, PMID 7772607, PMID 14702039, PMID 17974005

Pathway: De Novo Triacylglycerol Biosynthesis TG(22:0/19:0/i-17:0) (SMP0036181, PW037083)